iteration2_140601_ijo1366_reduced (dmccloskey/SBaaS): Methionine Metabolism
Organism: Escherichia coli str. K-12 substr. MG1655
13 reactions and 11 genes.

1. hom-L_and_cyst-L_to_pyr_hcys-L
   Succinyl-CoA + L-Homoserine + L-Cysteine + H2O -> Pyruvate + H+ + Succinate + Ammonium + L-Homocysteine + CoA  (cytoplasm)

2. homocysteine S-methyltransferase, EC 2.1.1, 2.1.1.10
   L-Homocysteine + S-Adenosyl-L-methionine -> S-Adenosyl-L-homocysteine + L-Methionine + H+  (cytoplasm)
   Genes: mmuM

3. S-adenosylhomocysteine nucleosidase, EC 3.2.2.9
   S-Adenosyl-L-homocysteine + H2O -> Adenine + S-Ribosyl-L-homocysteine  (cytoplasm)
   Genes: mtn

4. S-ribosylhomocysteine cleavage enzyme, EC 4.4.1.21
   S-Ribosyl-L-homocysteine -> L-Homocysteine + 4,5-dihydroxy-2,3-pentanedione  (cytoplasm)
   Genes: luxS

5. 4,5-dihydroxy-2,3-pentanedione cyclization (spontaneous)
   4,5-dihydroxy-2,3-pentanedione -> (2R,4S)-2-methyl-2,4-dihydroxydihydrofuran-3-one  (cytoplasm)
   Genes: none (spontaneous)

6. (2R,4S)-2-methyl-2,3,3,4-tetrahydroxytetrahydrofuran synthesis (spontaneous)
   H2O + (2R,4S)-2-methyl-2,4-dihydroxydihydrofuran-3-one -> (2R,4S)-2-methyl-2,3,3,4-tetrahydroxytetrahydrofuran  (cytoplasm)
   Genes: none (spontaneous)

7. Homocysteine Methyltransferase, EC 2.1.1.10
   S-Methyl-L-methionine + L-Homocysteine -> 2 L-Methionine + H+  (cytoplasm)
   Genes: mmuM Closed in the default model.

8. methionine adenosyltransferase, EC 2.5.1.6
   L-Methionine + ATP + H2O -> Diphosphate + Phosphate + S-Adenosyl-L-methionine  (cytoplasm)
   Genes: metK

9. methionine oxidation (spontaneous)
   L-Methionine + Hydrogen peroxide -> L-Methionine Sulfoxide + H2O  (cytoplasm)
   Genes: none (spontaneous)

10. L-methionine-S-oxide reductase, EC 1.8.4.13, 1.8.4.14
   Reduced thioredoxin + L-Methionine Sulfoxide -> L-Methionine + H2O + Oxidized thioredoxin  (cytoplasm)
   Genes: (msrA and trxC) or (msrA and trxA) or (bisC and trxC) or (bisC and trxA)

11. methionine oxidation 2 (spontaneous)
   Hydrogen peroxide + L-Methionine -> L-methionine-R-sulfoxide + H2O  (cytoplasm)
   Genes: none (spontaneous)

12. L-methionine-R-sulfoxide reductase, EC 1.8.4.14
   Reduced thioredoxin + L-methionine-R-sulfoxide -> L-Methionine + H2O + Oxidized thioredoxin  (cytoplasm)
   Genes: (msrB and trxC) or (msrB and trxA)

13. methionine synthase, EC 2.1.1.13
   L-Homocysteine + 5-Methyltetrahydrofolate -> L-Methionine + 5,6,7,8-Tetrahydrofolate + H+  (cytoplasm)
   Genes: metH or metE